2702.171 (emmamglass/bacterialvaginosis_interactions): Methane metabolism
Organism: Gardnerella vaginalis
3 reactions and 3 genes.
The model file names no subsystems; reactions are grouped by the subsystem or pathway that their identifiers have in BiGG, VMH, KEGG or MetaCyc, so a group may be only a fragment of its pathway.
Identifiers like emt:CPZ25_004365 are KEGG genes, often of other species, which seem to stand in for this genome's matching genes.

1. 5,10-methylenetetrahydromethanopterin:glycine hydroxymethyltransferase (rxn15964_c), EC 2.1.2.-, 2.1.2.1
   H4MPT + L-Serine ⇌ 5,10-Methylenetetrahydromethanopterin + H2O + Glycine  (cytosol)
   Genes: emt:CPZ25_004365

2. carbon-monoxide,water:ferredoxin oxidoreductase (rxn33380_c), EC 1.2.7.4
   CO2 + 3 H+ + Reducedferredoxin ⇌ CO + H2O + Oxidizedferredoxin  (cytosol)
   Genes: cthm:CFE_0172

3. Fructose-Bisphosphate Aldolase, Putative (rxn31335_c), EC 4.1.2.13
   Glycerone-phosphate + Glyceraldehyde3-phosphate ⇌ D-fructose-1,6-bisphosphate  (cytosol)
   Genes: gva:HMPREF0424_0114